One subsystem of iCN718 strain model 470.3348, a genome-scale metabolic model of Acinetobacter baumannii strain 470.3348: 7 reactions and 13 genes.

1. Glutamine synthetase, EC 6.3.1.2
   ATP C10H12N5O13P3 + L-Glutamate + Ammonium => ADP C10H12N5O10P2 + L-Glutamine + H+ + Phosphate  (cytosol)
   Genes: ABAYE1126 or ABAYE1425

2. Carbamoyl-phosphate synthase (glutamine-hydrolysing), EC 6.3.5.5
   2 ATP C10H12N5O13P3 + L-Glutamine + H2O + Bicarbonate => 2 ADP C10H12N5O10P2 + Carbamoyl phosphate + L-Glutamate + 2 H+ + Phosphate  (cytosol)
   Genes: carB [ABAYE0800] and ABAYE0801

3. Glutamyl-tRNA synthetase, EC 6.1.1, 6.1.1.17, 6.1.1.24
   ATP C10H12N5O13P3 + L-Glutamate + TRNA (Glu) => AMP C10H12N5O7P + L-Glutamyl-tRNA(Glu) + Diphosphate  (cytosol)
   Genes: ABAYE0277

4. Glutamyl-tRNA(Gln) amidotransferase, EC 6.3.5.7
   ATP C10H12N5O13P3 + L-Glutamine + L-Glutamyl-tRNA(Gln) + H2O <=> ADP C10H12N5O10P2 + L-Glutaminyl-tRNA(Gln) + L-Glutamate + H+ + Phosphate  (cytosol)
   Genes: gatB [ABAYE0697] and ABAYE0698 and ABAYE0699

5. Glutaminyl-tRNA synthetase, EC 6.1.1.18
   ATP C10H12N5O13P3 + L-Glutamine + TRNA(Gln) => AMP C10H12N5O7P + L-Glutaminyl-tRNA(Gln) + Diphosphate  (cytosol)
   Genes: ABAYE1455

6. Glutaminase, EC 1.4.1.13, 1.4.7.1, 3.5.1.2
   L-Glutamine + H2O => L-Glutamate + Ammonium  (cytosol)
   Genes: ABAYE2832 or ABAYE2188

7. Glutamate synthase  NADH2, EC 1.4.1.14
   2-Oxoglutarate + L-Glutamine + H+ + NADH => 2 L-Glutamate + NAD+  (cytosol)
   Genes: ABAYE0298 and ABAYE0299

Genes: ABAYE1126, ABAYE1425, carB, ABAYE0801, ABAYE0277, ABAYE1455, ABAYE2832, ABAYE2188, gatB, ABAYE0698, ABAYE0699, ABAYE0298, ABAYE0299

Subsystem: Glutamate metabolism